De Novo Triacylglycerol Biosynthesis TG(15:0/20:1(11Z)/20:4(5Z,8Z,11Z,14Z)) (SMP0017216, PW018091)

Organism: Homo sapiens
Category: Metabolite Pathway / Metabolic

Summary
A triglyceride (TG, triacylglycerol, TAG, or triacylglyceride) is an ester derived from glycerol and three fatty acids. Triglycerides are the main constituents of body fat in humans and other animals, as well as vegetable fat. They are also present in the blood to enable the bidirectional transference of adipose fat and blood glucose from the liver, and are a major component of human skin oils. (Wikipedia) De novo biosynthesis of triglycerides is also known as the phosphatidic acid pathway, and it is mainly associated with the liver and adipose tissue. All membrane-localized enzymes are coloured dark green in the image. First, dihydroxyacetone phosphate (or glycerone phosphate) from glycolysis is used by the cytosolic enzyme glycerol-3-phosphate dehydrogenase [NAD(+)] to synthesize sn-glycerol 3-phosphate. Second, the mitochondrial outer membrane enzyme glycerol-3-phosphate acyltransferase esterifies an acyl-group to the sn-1 position of sn-glycerol 3-phosphate to form 1-acyl-sn-glycerol 3-phosphate (lysophosphatidic acid or LPA). The next three steps are localized to the endoplasmic reticulum membrane. The enzyme 1-acyl-sn-glycerol-3-phosphate acyltransferase converts LPA into phosphatidic acid (1,2-diacyl-sn-glycerol 3-phosphate) by esterifying an acyl-group to the sn-2 position of the glycerol backbone. Next, magnesium-dependent phosphatidate phosphatase catalyzes the conversion of phosphatidic acid into diacylglycerol. Last, the enzyme diacylglycerol O-acyltransferase synthesizes triacylglycerol from diacylglycerol and a fatty acyl-CoA.

Reactions
1. NADH + Dihydroxyacetone phosphate + Hydrogen Ion => NAD + Glycerol 3-phosphate; catalyst: Glycerol-3-phosphate dehydrogenase [NAD(+)], cytoplasmic (GPD1)
2. Pentadecanoyl-CoA + Glycerol 3-phosphate => Coenzyme A + LPA(15:0/0:0); catalyst: Glycerol-3-phosphate acyltransferase 1, mitochondrial (GPAM)
3. Gondoyl-CoA + LPA(15:0/0:0) => Coenzyme A + PA(15:0/20:1(11Z)); catalyst: 1-acyl-sn-glycerol-3-phosphate acyltransferase alpha (AGPAT1)
4. Water + PA(15:0/20:1(11Z)) => DG(15:0/20:1(11Z)/0:0) + Phosphate; catalyst: Phosphatidate phosphatase LPIN1 (LPIN1)
5. DG(15:0/20:1(11Z)/0:0) + Arachidonyl-CoA => Coenzyme A + TG(15:0/20:1(11Z)/20:4(5Z,8Z,11Z,14Z)); catalyst: Diacylglycerol O-acyltransferase 1 (DGAT1)

Linked pathways
Glycolysis via Dihydroxyacetone phosphate

Proteins
Glycerol-3-phosphate acyltransferase 1, mitochondrial (GPAM, Q9HCL2); Glycerol-3-phosphate dehydrogenase [NAD(+)], cytoplasmic (GPD1, P21695); 1-acyl-sn-glycerol-3-phosphate acyltransferase alpha (AGPAT1, Q99943); Diacylglycerol O-acyltransferase 1 (DGAT1, O75907); Phosphatidate phosphatase LPIN1 (LPIN1, Q14693)

Metabolites
Arachidonyl-CoA; Coenzyme A; DG(15:0/20:1(11Z)/0:0); Dihydroxyacetone phosphate; Glycerol 3-phosphate; Gondoyl-CoA; Hydrogen Ion; LPA(15:0/0:0); NAD; NADH; PA(15:0/20:1(11Z)); Pentadecanoyl-CoA; Phosphate; TG(15:0/20:1(11Z)/20:4(5Z,8Z,11Z,14Z)); Water

References
PMID 18238778, PMID 21873652, PMID 16214399, PMID 8944226, PMID 24549054, PMID 7772607, PMID 14702039, PMID 17974005